AGORA2 Streptococcus pneumoniae CDC0288 04: Alanine and aspartate metabolism
Organism: Streptococcus pneumoniae CDC0288 04
8 reactions and 9 genes.

1. L-alanine dehydrogenase, EC 1.4.1.1
   L-alanine + H2O + NAD+ → H+ + NADH + Ammonium + Pyruvate  (cytosol)
   Genes: 453364.9.573.peg or 453364.9.574.peg or 453364.9.575.peg

2. Alanine Racemase, EC 5.1.1.1
   L-alanine ⇌ D-alanine  (cytosol)
   Genes: 453364.9.964.peg

3. D-alanine--D-alanine ligase (EC 6.3.2.4)
   2 D-alanine + ATP → ADP + D-Alanyl-D-alanine + H+ + phosphate  (cytosol)

4. Argininosuccinate Lyase, EC 4.3.2.1
   N(omega)-(L-Arginino)succinate ⇌ L-arginine + Fumarate  (cytosol)
   Genes: 453364.9.1905_25.peg

5. Asparagine Synthase (Glutamine-Hydrolysing), EC 6.3.5.4
   L-aspartate + ATP + L-glutamine + H2O → AMP + L-asparagine + L-glutamate + H+ + Diphosphate  (cytosol)
   Genes: 453364.9.1956_11.peg

6. L-Asparagine Amidohydrolase / Cyanoamino Acid Metabolism / Nitrogen Metabolism Ec:3.5.1.1 Ec:3.5.1.38
   L-asparagine + H2O → L-aspartate + Ammonium  (cytosol)
   Genes: 453364.9.1580_15.peg

7. asparagine synthetase, EC 6.3.1.1
   L-aspartate + ATP + Ammonium → AMP + L-asparagine + H+ + Diphosphate  (cytosol)
   Genes: 453364.9.1610.peg

8. Aspartate Transaminase, EC 2.6.1.1
   2-Oxoglutarate + L-aspartate ⇌ L-glutamate + Oxaloacetate  (cytosol)
   Genes: 453364.9.1105.peg